Cysteine and methionine metabolism in an organism or community that the file does not name
Subsystem of AAA027F04_SEED_model (celawson87/reverseEcology), a genome-scale metabolic model of an organism or community that the file does not name. It holds 4 reactions and 2 genes.
The model file names no subsystems; reactions are grouped by the subsystem or pathway that their identifiers have in BiGG, VMH, KEGG or MetaCyc, so a group may be only a fragment of its pathway.

- L-Homoserine + Acetyl-CoA -> O-Acetyl-L-homoserine + CoA in the cytosol_0. Acetyl-CoA:L-homoserine O-acetyltransferase (EC 2.3.1.31), encoded by AAA027F04_CDS_373.
- O-Acetyl-L-homoserine + H2S2O3 + trdrd -> trdox + Homocysteine + Sulfite + Acetate in the cytosol_0. O-Acetyl-L-homoserine acetate-lyase (adding methanethiol) (EC 2.5.1.49), encoded by AAA027F04_CDS_374.
- O-Acetyl-L-homoserine + H2S -> H+ + Homocysteine + Acetate in the cytosol_0. O-Acetyl-L-homoserine acetate-lyase (adding methanethiol) (EC 4.2.99.10), encoded by AAA027F04_CDS_374.
- H2S + O-Succinyl-L-homoserine -> H+ + Succinate + Homocysteine in the cytosol_0. O-Succinyl-L-homoserine succinate-lyase (adding cysteine) (EC 2.5.1.48), encoded by AAA027F04_CDS_374.

Genes: AAA027F04_CDS_374, AAA027F04_CDS_373